Purine metabolism (De novo) in an organism or community that the file does not name
Subsystem of universe_grampos (cdanielmachado/carveme), a genome-scale metabolic model of an organism or community that the file does not name. It holds 3 reactions.
The model file names no subsystems; reactions are grouped by the subsystem or pathway that their identifiers have in BiGG, VMH, KEGG or MetaCyc, so a group may be only a fragment of its pathway.

1. Phosphoribosylamine---glycine ligase (PPRGL), EC 6.3.4.13
   ATP + Glycine + 5-Phospho-beta-D-ribosylamine <=> ADP + N1-(5-Phospho-D-ribosyl)glycinamide + H+ + Phosphate  (cytosol)

2. Phosphoribosylformylglycinamidine cyclo-ligase (PRFGCL), EC 6.3.3.1
   ATP + 2-(Formamido)-N1-(5-phospho-D-ribosyl)acetamidine => ADP + 5-amino-1-(5-phospho-D-ribosyl)imidazole + Phosphate + H+  (cytosol)

3. Phosphoribosylaminoimidazole carboxylase  ATP dependent (AIRC1)
   5-amino-1-(5-phospho-D-ribosyl)imidazole + ATP + CO2 + H2O => 5-amino-1-(5-phospho-D-ribosyl)imidazole-4-carboxylate + ADP + 2 H+ + Phosphate  (cytosol)